Pathway: Metabolic pathways - Methylacidimicrobium sp. AP8 (part 4 of 6)
KEGG pathway meap01100
Organism: Methylacidimicrobium sp. AP8 (Prokaryotes > Bacteria > Verrucomicrobiota > Methylacidimicrobium)
Projected from a reference pathway through KEGG orthologs, so not all of it need apply to this organism.

## Guanine ribonucleotide biosynthesis, IMP => GDP,GTP (module M00050, partly present)
2) Xanthosine 5'-phosphate <=> GMP. ATP + Xanthosine 5'-phosphate + Ammonia <=> AMP + Diphosphate + GMP (R01230, EC 6.3.5.2). Catalysed by GMP synthase (glutamine-hydrolysing): guaA (MTHMO_2177). Alternatively: ATP + Xanthosine 5'-phosphate + L-Glutamine + H2O <=> AMP + Diphosphate + GMP + L-Glutamate (R01231, EC 6.3.5.2). Catalysed by GMP synthase (glutamine-hydrolysing): guaA.
3) GMP <=> GDP. ATP + GMP <=> ADP + GDP (R00332, EC 2.7.4.8). Catalysed by guanylate kinase: gmk (MTHMO_0253).
4) GDP <=> GTP. Reaction R00330. No gene is listed for this step.

## Deoxyribonucleotide biosynthesis, ADP/GDP/CDP/UDP => dATP/dGTP/dCTP/dUTP (module M00053, partly present)
1) ADP <=> dADP. dADP + Thioredoxin disulfide + H2O <=> Thioredoxin + ADP (R02017, EC 1.17.4.1). Catalysed by ribonucleoside-diphosphate reductase alpha chain: nrdA (MTHMO_0692); ribonucleoside-diphosphate reductase beta chain: nrdB (MTHMO_0693).
2) dADP <=> dATP. Reaction R01137. No gene is listed for this step.
3) New starting compound: GDP <=> dGDP. dGDP + Thioredoxin disulfide + H2O <=> GDP + Thioredoxin (R02019, EC 1.17.4.1). Catalysed by ribonucleoside-diphosphate reductase alpha chain: nrdA; ribonucleoside-diphosphate reductase beta chain: nrdB.
4) dGDP <=> dGTP. Reaction R01857. No gene is listed for this step.
5) New starting compound: CDP <=> dCDP. dCDP + Thioredoxin disulfide + H2O <=> Thioredoxin + CDP (R02024, EC 1.17.4.1). Catalysed by ribonucleoside-diphosphate reductase alpha chain: nrdA; ribonucleoside-diphosphate reductase beta chain: nrdB.
6) dCDP <=> dCTP. Reaction R02326. No gene is listed for this step.
7) New starting compound: UDP <=> dUDP. dUDP + Thioredoxin disulfide + H2O <=> Thioredoxin + UDP (R02018, EC 1.17.4.1). Catalysed by ribonucleoside-diphosphate reductase alpha chain: nrdA; ribonucleoside-diphosphate reductase beta chain: nrdB.
8) dUDP <=> dUTP. Reaction R02331. No gene is listed for this step.

## Pyridoxal phosphate biosynthesis, erythrose-4P => pyridoxal-P (module M00124, partly present)
1) D-Erythrose 4-phosphate <=> 4-Phospho-D-erythronate. Reaction R01825. No gene is listed for this step.
2) 4-Phospho-D-erythronate <=> 2-Oxo-3-hydroxy-4-phosphobutanoate. Reaction R04210. No gene is listed for this step.
3) 2-Oxo-3-hydroxy-4-phosphobutanoate <=> O-Phospho-4-hydroxy-L-threonine. Reaction R05085. No gene is listed for this step.
4) O-Phospho-4-hydroxy-L-threonine <=> 2-Amino-3-oxo-4-phosphonooxybutyrate. O-Phospho-4-hydroxy-L-threonine + NAD+ <=> 2-Amino-3-oxo-4-phosphonooxybutyrate + NADH + H+ (R05681, EC 1.1.1.262). Catalysed by 4-hydroxythreonine-4-phosphate dehydrogenase: pdxA (MTHMO_2258).
5) 2-Amino-3-oxo-4-phosphonooxybutyrate <=> 3-Amino-2-oxopropyl phosphate. 2-Amino-3-oxo-4-phosphonooxybutyrate <=> 3-Amino-2-oxopropyl phosphate + CO2 (R07406, EC 1.1.1.262). Catalysed by 4-hydroxythreonine-4-phosphate dehydrogenase: pdxA.
6) 3-Amino-2-oxopropyl phosphate <=> Pyridoxine phosphate. 3-Amino-2-oxopropyl phosphate + 1-Deoxy-D-xylulose 5-phosphate <=> Pyridoxine phosphate + Orthophosphate + 2 H2O (R05838, EC 2.6.99.2). Catalysed by pyridoxine 5-phosphate synthase: pdxJ (MTHMO_1114).
7) Pyridoxine phosphate <=> Pyridoxal phosphate. Pyridoxine phosphate + Oxygen <=> Hydrogen peroxide + Pyridoxal phosphate (R00278, EC 1.4.3.5). Catalysed by pyridoxamine 5'-phosphate oxidase: MTHMO_1569.

## Denitrification, nitrate => nitrogen (module M00529, partly present)
1) Nitrate <=> Nitrite. Reaction R00798 (MTHMO_1029), as in step 1 of module M00531.
2) Nitrite <=> Nitric oxide. Nitric oxide + H2O + Ferricytochrome c <=> Nitrite + Ferrocytochrome c + H+ (R00783, EC 1.7.2.1). Catalysed by nitrite reductase (NO-forming): nirK (MTHMO_0885). Alternatively: Nitric oxide + H2O + Oxidized azurin <=> Nitrite + Reduced azurin + H+ (R00785, EC 1.7.2.1). Catalysed by nitrite reductase (NO-forming): nirK.
3) Nitric oxide <=> Nitrous oxide. 2 Nitric oxide + 2 Ferrocytochrome c + 2 H+ <=> Nitrous oxide + 2 Ferricytochrome c + H2O (R00294, EC 1.7.2.5). Catalysed by nitric oxide reductase subunit C: norC (MTHMO_1794); nitric oxide reductase subunit B: norB (MTHMO_1795).
4) Nitrous oxide <=> Nitrogen. Reaction R02804. No gene is listed for this step.

## Proline metabolism (module M00972, partly present)
1) L-Ornithine <=> L-Glutamate 5-semialdehyde. L-Ornithine + 2-Oxoglutarate <=> L-Glutamate 5-semialdehyde + L-Glutamate (R00667, EC 2.6.1.13). Catalysed by ornithine--oxo-acid transaminase: argD (MTHMO_0746).
2) L-Glutamate 5-semialdehyde <=> (S)-1-Pyrroline-5-carboxylate. L-Glutamate 5-semialdehyde <=> (S)-1-Pyrroline-5-carboxylate + H2O (R03314). Non-enzymatic.
3) (S)-1-Pyrroline-5-carboxylate <=> L-Proline. L-Proline + NAD+ <=> (S)-1-Pyrroline-5-carboxylate + NADH + H+ (R01248, EC 1.5.1.2). Catalysed by pyrroline-5-carboxylate reductase: proC. Alternatively: Reaction R01251 (proC), as in step 4 of module M00015.
4) L-Proline <=> (S)-1-Pyrroline-5-carboxylate. Reaction R01253 (MTHMO_1307), as in step 1 of module M00970.

## Adenine ribonucleotide degradation, AMP => Urate (module M00958, partly present)
1) AMP <=> IMP. Reaction R00181. No gene is listed for this step.
2) IMP <=> Inosine. Reaction R01126. No gene is listed for this step.
3) From the substrate of step 1: AMP <=> Adenosine. Reaction R00183. No gene is listed for this step.
4) Adenosine <=> Inosine. Adenosine + H2O <=> Inosine + Ammonia (R01560, EC 3.5.4.4). Catalysed by purine-nucleoside/S-methyl-5'-thioadenosine phosphorylase / adenosine deaminase: MTHMO_2058.
5) Inosine <=> Hypoxanthine. Inosine + Orthophosphate <=> Hypoxanthine + alpha-D-Ribose 1-phosphate (R01863, EC 2.4.2.1). Catalysed by purine-nucleoside/S-methyl-5'-thioadenosine phosphorylase / adenosine deaminase: MTHMO_2058.
6) Hypoxanthine <=> Xanthine. Hypoxanthine + NAD+ + H2O <=> Xanthine + NADH + H+ (R01768, EC 1.17.1.4). Catalysed by xanthine dehydrogenase small subunit: xdhA (MTHMO_0397); xanthine dehydrogenase large subunit: xdhB (MTHMO_0396).
7) Xanthine <=> Urate. Xanthine + NAD+ + H2O <=> Urate + NADH + H+ (R02103, EC 1.17.1.4). Catalysed by xanthine dehydrogenase small subunit: xdhA; xanthine dehydrogenase large subunit: xdhB.

## C10-C20 isoprenoid biosynthesis, bacteria (module M00364, partly present)
1) Dimethylallyl diphosphate + Isopentenyl diphosphate <=> Geranyl diphosphate. Dimethylallyl diphosphate + Isopentenyl diphosphate <=> Diphosphate + Geranyl diphosphate (R01658, EC 2.5.1.1). Catalysed by geranylgeranyl diphosphate synthase, type II: MTHMO_0318.
2) Geranyl diphosphate + Isopentenyl diphosphate <=> trans,trans-Farnesyl diphosphate. Geranyl diphosphate + Isopentenyl diphosphate <=> Diphosphate + trans,trans-Farnesyl diphosphate (R02003, EC 2.5.1.10). Catalysed by geranylgeranyl diphosphate synthase, type II: MTHMO_0318.
3) trans,trans-Farnesyl diphosphate + Isopentenyl diphosphate <=> Geranylgeranyl diphosphate. trans,trans-Farnesyl diphosphate + Isopentenyl diphosphate <=> Diphosphate + Geranylgeranyl diphosphate (R02061, EC 2.5.1.29). Catalysed by geranylgeranyl diphosphate synthase, type II: MTHMO_0318.

## Adenine ribonucleotide biosynthesis, IMP => ADP,ATP (module M00049, partly present)
1) IMP <=> N6-(1,2-Dicarboxyethyl)-AMP. GTP + IMP + L-Aspartate <=> GDP + Orthophosphate + N6-(1,2-Dicarboxyethyl)-AMP (R01135, EC 6.3.4.4). Catalysed by adenylosuccinate synthase: purA (MTHMO_0020).
2) N6-(1,2-Dicarboxyethyl)-AMP <=> AMP. N6-(1,2-Dicarboxyethyl)-AMP <=> Fumarate + AMP (R01083, EC 4.3.2.2). Catalysed by adenylosuccinate lyase: purB.
3) AMP <=> ADP. ATP + AMP <=> 2 ADP (R00127, EC 2.7.4.3). Catalysed by adenylate kinase: adk (MTHMO_0734).
4) ADP <=> ATP. Reaction R00331. No gene is listed for this step.

## Pyrimidine ribonucleotide biosynthesis, UMP => UDP/UTP,CDP/CTP (module M00052, partly present)
1) UMP <=> UDP. ATP + UMP <=> ADP + UDP (R00158, EC 2.7.4.22). Catalysed by uridylate kinase: pyrH (MTHMO_0822).
2) UDP <=> UTP. Reaction R00156. No gene is listed for this step.
3) UTP <=> CTP. ATP + UTP + Ammonia <=> ADP + Orthophosphate + CTP (R00571, EC 6.3.4.2). Catalysed by CTP synthase: pyrG (MTHMO_1086). Alternatively: ATP + UTP + L-Glutamine + H2O <=> ADP + Orthophosphate + CTP + L-Glutamate (R00573, EC 6.3.4.2). Catalysed by CTP synthase: pyrG.
4) CTP <=> CDP. Reaction R00570. No gene is listed for this step.

## CMP-KDO biosynthesis, ribulose-5P => CMP-KDO (module M00063, partly present)
1) D-Ribulose 5-phosphate <=> D-Arabinose 5-phosphate. D-Arabinose 5-phosphate <=> D-Ribulose 5-phosphate (R01530, EC 5.3.1.13). Catalysed by arabinose-5-phosphate isomerase: kdsD (MTHMO_1545).
2) D-Arabinose 5-phosphate <=> 3-Deoxy-D-manno-octulosonate 8-phosphate. 3-Deoxy-D-manno-octulosonate 8-phosphate + Orthophosphate <=> Phosphoenolpyruvate + D-Arabinose 5-phosphate + H2O (R03254, EC 2.5.1.55). Catalysed by 2-dehydro-3-deoxyphosphooctonate aldolase (KDO 8-P synthase): kdsA (MTHMO_1085).
3) 3-Deoxy-D-manno-octulosonate 8-phosphate <=> 3-Deoxy-D-manno-octulosonate. Reaction R03350. No gene is listed for this step.
4) 3-Deoxy-D-manno-octulosonate <=> CMP-3-deoxy-D-manno-octulosonate. CTP + 3-Deoxy-D-manno-octulosonate <=> Diphosphate + CMP-3-deoxy-D-manno-octulosonate (R03351, EC 2.7.7.38). Catalysed by 3-deoxy-manno-octulosonate cytidylyltransferase (CMP-KDO synthetase): kdsB (MTHMO_1087).

## Coenzyme A biosynthesis, pantothenate => CoA (module M00120, partly present)
1) Pantothenate <=> D-4'-Phosphopantothenate. ATP + Pantothenate <=> ADP + D-4'-Phosphopantothenate (R03018, EC 2.7.1.33). Catalysed by type III pantothenate kinase: coaX (MTHMO_1853).
2) D-4'-Phosphopantothenate <=> (R)-4'-Phosphopantothenoyl-L-cysteine. CTP + D-4'-Phosphopantothenate + L-Cysteine <=> CMP + Diphosphate + (R)-4'-Phosphopantothenoyl-L-cysteine (R04231, EC 6.3.2.5). Catalysed by phosphopantothenate---cysteine ligase (CTP): dfp (MTHMO_1504).
3) (R)-4'-Phosphopantothenoyl-L-cysteine <=> Pantetheine 4'-phosphate. Reaction R03269. No gene is listed for this step.
4) Pantetheine 4'-phosphate <=> Dephospho-CoA. ATP + Pantetheine 4'-phosphate <=> Diphosphate + Dephospho-CoA (R03035, EC 2.7.7.3). Catalysed by pantetheine-phosphate adenylyltransferase: coaD (MTHMO_0649).
5) Dephospho-CoA <=> CoA. ATP + Dephospho-CoA <=> ADP + CoA (R00130, EC 2.7.1.24). Catalysed by dephospho-CoA kinase: coaE (MTHMO_0342).

## Isoleucine biosynthesis, pyruvate => 2-oxobutanoate (module M00535, partly present)
1) Pyruvate <=> (R)-2-Methylmalate. Reaction R07399. No gene is listed for this step.
2) (R)-2-Methylmalate <=> 2-Methylmaleate. (R)-2-Methylmalate <=> 2-Methylmaleate + H2O (R03896, EC 4.2.1.35). Catalysed by 3-isopropylmalate/(R)-2-methylmalate dehydratase large subunit: leuC; 3-isopropylmalate/(R)-2-methylmalate dehydratase small subunit: leuD.
3) 2-Methylmaleate <=> D-erythro-3-Methylmalate. 2-Methylmaleate + H2O <=> D-erythro-3-Methylmalate (R03898, EC 4.2.1.35). Catalysed by 3-isopropylmalate/(R)-2-methylmalate dehydratase large subunit: leuC; 3-isopropylmalate/(R)-2-methylmalate dehydratase small subunit: leuD.
4) D-erythro-3-Methylmalate <=> 2-Oxobutanoate. 2-Oxobutanoate + CO2 + NADH + H+ <=> D-erythro-3-Methylmalate + NAD+ (R00994, EC 1.1.1.85). Catalysed by 3-isopropylmalate dehydrogenase: leuB.

## Lipoic acid biosynthesis, plants and bacteria, octanoyl-ACP => dihydrolipoyl-E2/H (module M00881, partly present)
1) Octanoyl-[acp] <=> [Lipoyl-carrier protein E2]-N6-octanoyl-L-lysine. Reaction R12427. No gene is listed for this step.
2) [Lipoyl-carrier protein E2]-N6-octanoyl-L-lysine <=> Enzyme N6-(dihydrolipoyl)lysine. [Lipoyl-carrier protein E2]-N6-octanoyl-L-lysine + [Fe-S] cluster scaffold protein carrying a [4Fe-4S]2+ cluster + 2 S-Adenosyl-L-methionine + 2 Reduced [2Fe-2S] ferredoxin + 8 H+ <=> Enzyme N6-(dihydrolipoyl)lysine + [Fe-S] cluster scaffold protein + 2 Hydrogen sulfide + 4 Fe2+ + 2 L-Methionine + 2 5'-Deoxyadenosine + 2 Oxidized [2Fe-2S] ferredoxin (R12423, EC 2.8.1.8). Catalysed by lipoyl synthase: lipA (MTHMO_1505).
3) From the substrate of step 1: Octanoyl-[acp] <=> [Glycine cleavage system H]-N6-octanoyl-L-lysine. Octanoyl-[acp] + Glycine cleavage system H <=> [Glycine cleavage system H]-N6-octanoyl-L-lysine + Acyl-carrier protein (R12428, EC 2.3.1.181). Catalysed by lipoyl(octanoyl) transferase: MTHMO_2123.
4) [Glycine cleavage system H]-N6-octanoyl-L-lysine <=> Dihydrolipoylprotein. [Glycine cleavage system H]-N6-octanoyl-L-lysine + [Fe-S] cluster scaffold protein carrying a [4Fe-4S]2+ cluster + 2 S-Adenosyl-L-methionine + 2 Reduced [2Fe-2S] ferredoxin + 8 H+ <=> Dihydrolipoylprotein + [Fe-S] cluster scaffold protein + 2 Hydrogen sulfide + 4 Fe2+ + 2 L-Methionine + 2 5'-Deoxyadenosine + 2 Oxidized [2Fe-2S] ferredoxin (R12424, EC 2.8.1.8). Catalysed by lipoyl synthase: lipA.

## Pyrimidine deoxyribonucleotide biosynthesis, UDP => dTTP (module M00938, partly present)
1) UDP <=> dUDP. Reaction R02018 (nrdA, nrdB), as in step 7 of module M00053.
2) dUDP <=> dUTP. Reaction R02331. No gene is listed for this step.
3) dUTP <=> dUMP. Reaction R02100. No gene is listed for this step.
4) dUMP <=> dTMP. dUMP + 5,10-Methylenetetrahydrofolate <=> Dihydrofolate + dTMP (R02101, EC 2.1.1.45). Catalysed by thymidylate synthase: thyA (MTHMO_0076).
5) dTMP <=> dTDP. ATP + dTMP <=> ADP + dTDP (R02094, EC 2.7.4.9). Catalysed by dTMP kinase: tmk (MTHMO_1074).
6) dTDP <=> dTTP. Reaction R02093. No gene is listed for this step.

## Guanine ribonucleotide degradation, GMP => Urate (module M00959, partly present)
1) GMP <=> Guanosine. Reaction R01227. No gene is listed for this step.
2) Guanosine <=> Guanine. Guanosine + Orthophosphate <=> Guanine + alpha-D-Ribose 1-phosphate (R02147, EC 2.4.2.1). Catalysed by purine-nucleoside/S-methyl-5'-thioadenosine phosphorylase / adenosine deaminase: MTHMO_2058.
3) Guanine <=> Xanthine. Guanine + H2O <=> Xanthine + Ammonia (R01676, EC 3.5.4.3). Catalysed by guanine deaminase: guaD (MTHMO_0393).
4) Xanthine <=> Urate. Reaction R02103 (xdhA, xdhB), as in step 7 of module M00958.

## Thiamine salvage pathway, HMP/HET => TMP (module M00899, partly present)
1) 5-(2-Hydroxyethyl)-4-methylthiazole <=> 4-Methyl-5-(2-phosphooxyethyl)thiazole. Reaction R04448. No gene is listed for this step.
2) New starting compound: 4-Amino-5-hydroxymethyl-2-methylpyrimidine <=> 4-Amino-2-methyl-5-(phosphooxymethyl)pyrimidine. ATP + 4-Amino-5-hydroxymethyl-2-methylpyrimidine <=> ADP + 4-Amino-2-methyl-5-(phosphooxymethyl)pyrimidine (R03471, EC 2.7.1.49). Catalysed by hydroxymethylpyrimidine/phosphomethylpyrimidine kinase: thiD.
3) 4-Amino-2-methyl-5-(phosphooxymethyl)pyrimidine <=> 4-Amino-5-hydroxymethyl-2-methylpyrimidine diphosphate. Reaction R04509 (thiD), as in step 7 of module M00127.
4) 4-Amino-5-hydroxymethyl-2-methylpyrimidine diphosphate + 4-Methyl-5-(2-phosphooxyethyl)thiazole <=> Thiamin monophosphate. 4-Amino-5-hydroxymethyl-2-methylpyrimidine diphosphate + 4-Methyl-5-(2-phosphooxyethyl)thiazole <=> Diphosphate + Thiamin monophosphate (R03223, EC 2.5.1.3). Catalysed by thiamine-phosphate pyrophosphorylase: thiE.

## GDP-D-Rha4N biosynthesis, Fru-6P => GDP-D-Rha4N (module M01006, partly present)
1) D-Fructose 6-phosphate <=> D-Mannose 6-phosphate. D-Mannose 6-phosphate <=> D-Fructose 6-phosphate (R00772, EC 5.3.1.8). Catalysed by mannose-1-phosphate guanylyltransferase / mannose-6-phosphate isomerase: xanB (MTHMO_0432).
2) D-Mannose 6-phosphate <=> D-Mannose 1-phosphate. Reaction R01818. No gene is listed for this step.
3) D-Mannose 1-phosphate <=> GDP-mannose. GTP + D-Mannose 1-phosphate <=> Diphosphate + GDP-mannose (R00885, EC 2.7.7.13). Catalysed by mannose-1-phosphate guanylyltransferase: MTHMO_1675; mannose-1-phosphate guanylyltransferase / mannose-6-phosphate isomerase: xanB.
4) GDP-mannose <=> GDP-4-dehydro-6-deoxy-D-mannose. Reaction R00888. No gene is listed for this step.
5) GDP-4-dehydro-6-deoxy-D-mannose <=> GDP-4-amino-4,6-dideoxy-alpha-D-mannose. GDP-4-amino-4,6-dideoxy-alpha-D-mannose + 2-Oxoglutarate <=> GDP-4-dehydro-6-deoxy-D-mannose + L-Glutamate (R10460, EC 2.6.1.102). Catalysed by perosamine synthetase: MTHMO_1052.

## Serine biosynthesis, glycerate-3P => serine (module M00020, partly present)
1) 3-Phospho-D-glycerate <=> 3-Phosphonooxypyruvate. 3-Phospho-D-glycerate + NAD+ <=> 3-Phosphonooxypyruvate + NADH + H+ (R01513, EC 1.1.1.95). Catalysed by D-3-phosphoglycerate dehydrogenase / 2-oxoglutarate reductase: serA (MTHMO_1802).
2) 3-Phosphonooxypyruvate <=> O-Phospho-L-serine. Reaction R04173. No gene is listed for this step.
3) O-Phospho-L-serine <=> L-Serine. O-Phospho-L-serine + H2O <=> L-Serine + Orthophosphate (R00582, EC 3.1.3.3). Catalysed by phosphoserine phosphatase: phoE (MTHMO_1806).

## Methionine degradation (module M00035, partly present)
1) L-Methionine <=> S-Adenosyl-L-methionine. Orthophosphate + Diphosphate + S-Adenosyl-L-methionine <=> ATP + L-Methionine + H2O (R00177, EC 2.5.1.6). Catalysed by S-adenosylmethionine synthetase: metK (MTHMO_1537).
2) S-Adenosyl-L-methionine <=> S-Adenosyl-L-homocysteine. Reaction R04858. No gene is listed for this step.
3) S-Adenosyl-L-homocysteine <=> L-Homocysteine. S-Adenosyl-L-homocysteine + H2O <=> Adenosine + L-Homocysteine (R00192, EC 3.13.2.1). Catalysed by adenosylhomocysteinase: ahcY (MTHMO_1536).
4) L-Serine + L-Homocysteine <=> L-Cystathionine. Reaction R01290. No gene is listed for this step.

## Galactose degradation, Leloir pathway, galactose => alpha-D-glucose-1P (module M00632, partly present)
1) D-Galactose <=> alpha-D-Galactose. Reaction R10619. No gene is listed for this step.
2) alpha-D-Galactose <=> alpha-D-Galactose 1-phosphate. Reaction R01092. No gene is listed for this step.
3) alpha-D-Galactose 1-phosphate + UDP-glucose <=> UDP-alpha-D-galactose + D-Glucose 1-phosphate. UDP-glucose + alpha-D-Galactose 1-phosphate <=> D-Glucose 1-phosphate + UDP-alpha-D-galactose (R00955, EC 2.7.7.12). Catalysed by UDPglucose--hexose-1-phosphate uridylyltransferase: galT (MTHMO_2030).
4) UDP-alpha-D-galactose <=> UDP-glucose. UDP-glucose <=> UDP-alpha-D-galactose (R00291, EC 5.1.3.2). Catalysed by UDP-glucose 4-epimerase: galE (MTHMO_0344).

## Glycogen degradation, glycogen => glucose-6P (module M00855, partly present)
1) Starch <=> D-Glucose 1-phosphate. Starch + Orthophosphate <=> Amylose + D-Glucose 1-phosphate (R02111, EC 2.4.1.1). Catalysed by glycogen phosphorylase: glgP (MTHMO_0481), malP (MTHMO_1555); 4-alpha-glucanotransferase: MTHMO_0741; 4-alpha-glucanotransferase: MTHMO_2032.
2) D-Glucose 1-phosphate <=> D-Glucose 6-phosphate (R08639, EC 5.4.2.2). Catalysed by phosphoglucomutase: manB (MTHMO_0282), pgm (MTHMO_1500).

## dTDP-L-Rha biosynthesis, Glc-1P => dTDP-L-Rha (module M00793, partly present)
1) D-Glucose 1-phosphate <=> dTDP-glucose. dTTP + D-Glucose 1-phosphate <=> Diphosphate + dTDP-glucose (R02328, EC 2.7.7.24). Catalysed by glucose-1-phosphate thymidylyltransferase: rffH (MTHMO_0042), MTHMO_2234.
2) dTDP-glucose <=> dTDP-4-oxo-6-deoxy-D-glucose. dTDP-glucose <=> dTDP-4-oxo-6-deoxy-D-glucose + H2O (R06513, EC 4.2.1.46). Catalysed by dTDP-glucose 4,6-dehydratase: rffG (MTHMO_0041), MTHMO_1773.
3) dTDP-4-oxo-6-deoxy-D-glucose <=> dTDP-4-dehydro-beta-L-rhamnose. Reaction R06514. No gene is listed for this step.
4) dTDP-4-dehydro-beta-L-rhamnose <=> dTDP-L-rhamnose. Reaction R02777. No gene is listed for this step.

## GDP-DDmanHep biosynthesis, sedoheptulose-7P => GDP-DDmanHep (module M01028, partly present)
1) Sedoheptulose 7-phosphate <=> D-glycero-alpha-D-manno-Heptose 7-phosphate (R09769, EC 5.3.1.28). Catalysed by D-sedoheptulose 7-phosphate isomerase: gmhA.
2) D-glycero-alpha-D-manno-Heptose 7-phosphate <=> D-glycero-alpha-D-manno-Heptose 1,7-bisphosphate. Reaction R09770. No gene is listed for this step.
3) D-glycero-alpha-D-manno-Heptose 1,7-bisphosphate <=> D-glycero-alpha-D-manno-Heptose 1-phosphate. D-glycero-alpha-D-manno-Heptose 1,7-bisphosphate + H2O <=> D-glycero-alpha-D-manno-Heptose 1-phosphate + Orthophosphate (R09771, EC 3.1.3.83). Catalysed by D-glycero-D-manno-heptose 1,7-bisphosphate phosphatase: MTHMO_1088.
4) D-glycero-alpha-D-manno-Heptose 1-phosphate <=> GDP-D-glycero-alpha-D-manno-heptose. Reaction R09772. No gene is listed for this step.

## Further reactions
- 2-Oxoglutarate + Acetyl-CoA <=> (R)-2-Hydroxybutane-1,2,4-tricarboxylate. Acetyl-CoA + H2O + 2-Oxoglutarate <=> (R)-2-Hydroxybutane-1,2,4-tricarboxylate + CoA (R00271, EC 2.3.3.14). Catalysed by homocitrate synthase NifV: nifV (MTHMO_1013).
- 2-Oxoglutarate <=> L-Glutamate. L-Glutamate + NADP+ + H2O <=> 2-Oxoglutarate + Ammonia + NADPH + H+ (R00248, EC 1.4.1.3). Catalysed by glutamate dehydrogenase (NAD(P)+): gdhA (MTHMO_2125).
- 5'-Methylthioadenosine <=> 5-Methylthio-D-ribose. 5'-Methylthioadenosine + H2O <=> Adenine + 5-Methylthio-D-ribose (R01401, EC 3.2.2.9). Catalysed by adenosylhomocysteine nucleosidase: pfs (MTHMO_0320).
- 5'-Methylthioadenosine <=> S-Methyl-5-thio-D-ribose 1-phosphate. 5'-Methylthioadenosine + Orthophosphate <=> Adenine + S-Methyl-5-thio-D-ribose 1-phosphate (R01402, EC 2.4.2.28). Catalysed by purine-nucleoside/S-methyl-5'-thioadenosine phosphorylase / adenosine deaminase: MTHMO_2058.
- Uroporphyrinogen III <=> Precorrin 2. 2 S-Adenosyl-L-methionine + Uroporphyrinogen III <=> 2 S-Adenosyl-L-homocysteine + Precorrin 2 (R03194, EC 2.1.1.107). Catalysed by uroporphyrinogen III methyltransferase / synthase: cysG.
- Sirohydrochlorin <=> Cobalt-sirohydrochlorin. Sirohydrochlorin + Cobalt ion <=> Cobalt-sirohydrochlorin + 2 H+ (R05807, EC 4.99.1.3). Catalysed by sirohydrochlorin cobaltochelatase: MTHMO_2264.
- trans-Anhydromevalonate 5-phosphate <=> Isopentenyl phosphate. trans-Anhydromevalonate 5-phosphate <=> Isopentenyl phosphate + CO2 (R12895, EC 4.1.1.126). Catalysed by flavin prenyltransferase: ubiX (MTHMO_2008).
- 5-Aminopentanoate <=> 5-Oxopentanoate. 5-Aminopentanoate + 2-Oxoglutarate <=> 5-Oxopentanoate + L-Glutamate (R02274, EC 2.6.1.48). Catalysed by 4-aminobutyrate aminotransferase / (S)-3-amino-2-methylpropionate transaminase / 5-aminovalerate transaminase: MTHMO_1743.
- 5-Oxopentanoate <=> Glutarate. 5-Oxopentanoate + NAD+ + H2O <=> Glutarate + NADH + H+ (R02401, EC 1.2.1.20). Catalysed by succinate-semialdehyde dehydrogenase / glutarate-semialdehyde dehydrogenase: davD.
- D-Ribulose 1,5-bisphosphate <=> 2-Phosphoglycolate + 3-Phospho-D-glycerate. D-Ribulose 1,5-bisphosphate + Oxygen <=> 3-Phospho-D-glycerate + 2-Phosphoglycolate (R03140, EC 4.1.1.39). Catalysed by ribulose-bisphosphate carboxylase large chain: cbbL; ribulose-bisphosphate carboxylase small chain: cbbS.
- 2-Phosphoglycolate <=> Glycolate. 2-Phosphoglycolate + H2O <=> Glycolate + Orthophosphate (R01334, EC 3.1.3.18). Catalysed by phosphoglycolate phosphatase: MTHMO_1078, gph (MTHMO_1328).
- Glycolate + Oxygen <=> Glyoxylate + Hydrogen peroxide (R00475, EC 1.1.3.15). Catalysed by glycolate dehydrogenase FAD-linked subunit: glcD (MTHMO_1294), glcD (MTHMO_2268); glycolate dehydrogenase FAD-binding subunit: glcE (MTHMO_2269); glycolate dehydrogenase iron-sulfur subunit: glcF (MTHMO_2267).
- Demethylmenaquinol <=> Menaquinol. Demethylmenaquinol + S-Adenosyl-L-methionine <=> Menaquinol + S-Adenosyl-L-homocysteine (R09736, EC 2.1.1.163). Catalysed by demethylmenaquinone methyltransferase / 2-methoxy-6-polyprenyl-1,4-benzoquinol methylase: menG (MTHMO_0383).
- 4-Hydroxybenzoate + all-trans-Polyprenyl diphosphate <=> 4-Hydroxy-3-polyprenylbenzoate. all-trans-Polyprenyl diphosphate + 4-Hydroxybenzoate <=> 4-Hydroxy-3-polyprenylbenzoate + Diphosphate (R05000, EC 2.5.1.39). Catalysed by 4-hydroxybenzoate polyprenyltransferase: ubiA (MTHMO_2007).
- 4-Hydroxy-3-polyprenylbenzoate <=> 2-Polyprenylphenol. 2-Polyprenylphenol + CO2 <=> 4-Hydroxy-3-polyprenylbenzoate (R04985, EC 4.1.1.98). Catalysed by 4-hydroxy-3-polyprenylbenzoate decarboxylase: MTHMO_1919; flavin prenyltransferase: ubiX.
- 2-Methoxy-6-all-trans-polyprenyl-1,4-benzoquinol <=> 5-Methoxy-2-methyl-3-(all-trans-polyprenyl)benzene-1,4-diol. S-Adenosyl-L-methionine + 2-Methoxy-6-all-trans-polyprenyl-1,4-benzoquinol <=> S-Adenosyl-L-homocysteine + 5-Methoxy-2-methyl-3-(all-trans-polyprenyl)benzene-1,4-diol (R09737, EC 2.1.1.201). Catalysed by demethylmenaquinone methyltransferase / 2-methoxy-6-polyprenyl-1,4-benzoquinol methylase: menG.
- Fe-coproporphyrin III <=> Heme. Fe-coproporphyrin III + 2 Hydrogen peroxide <=> Heme + 2 CO2 + 4 H2O (R11522, EC 1.3.98.5). Catalysed by hydrogen peroxide-dependent heme synthase: ywfI (MTHMO_0945).
- L-Leucine <=> 4-Methyl-2-oxopentanoate. L-Leucine + 2-Oxoglutarate <=> 4-Methyl-2-oxopentanoate + L-Glutamate (R01090, EC 2.6.1.42). Catalysed by branched-chain amino acid aminotransferase: ilvE.
- GDP-mannose <=> GDP-L-galactose (R00889, EC 5.1.3.18). Catalysed by GDP-D-mannose 3', 5'-epimerase: MTHMO_1586.
- Oxaloacetate <=> L-Aspartate. L-Aspartate + 2-Oxoglutarate <=> Oxaloacetate + L-Glutamate (R00355, EC 2.6.1.1). Catalysed by aspartate aminotransferase: aspC (MTHMO_1776).
- Anthraniloyl-CoA <=> 2-Methylquinolin-4-ol. Anthraniloyl-CoA + 2 Malonyl-CoA <=> 2-Methylquinolin-4-ol + 3 CO2 + 3 CoA (R12049, EC 2.3.1.-). Catalysed by acyl carrier protein: acpP (MTHMO_0655), MTHMO_1130.
- Indoleglycerol phosphate <=> Indole. Indoleglycerol phosphate <=> Indole + D-Glyceraldehyde 3-phosphate (R02340, EC 4.2.1.20). Catalysed by tryptophan synthase alpha chain: trpA; tryptophan synthase beta chain: trpB.
- Nitrogen <=> Ammonia. 16 ATP + Nitrogen + 8 Reduced ferredoxin + 8 H+ + 16 H2O <=> 16 Orthophosphate + 16 ADP + 8 Oxidized ferredoxin + 2 Ammonia + Hydrogen (R05185, EC 1.18.6.1). Catalysed by nitrogenase molybdenum-iron protein alpha chain: nifD (MTHMO_1015); nitrogenase iron protein NifH: nifH (MTHMO_1014); nitrogenase molybdenum-iron protein beta chain: nifK (MTHMO_1016).
- Ammonia <=> Hydroxylamine. Ammonia + Oxygen + Ubiquinol <=> Hydroxylamine + H2O + Ubiquinone (R00148, EC 1.14.99.39). Catalysed by methane/ammonia monooxygenase subunit B: pmoB1, pmoB2; methane/ammonia monooxygenase subunit C: pmoC1, pmoC2.
- Acetate <=> Acetyl phosphate. ATP + Acetate <=> ADP + Acetyl phosphate (R00315, EC 2.7.2.1). Catalysed by acetate kinase: ackA (MTHMO_0263).
- Acetate <=> Acetyl-CoA. ATP + Acetate + CoA <=> AMP + Diphosphate + Acetyl-CoA (R00235, EC 6.2.1.1). Catalysed by acetyl-CoA synthetase: acs (MTHMO_1950).
- 5,10-Methylenetetrahydrofolate <=> 5-Methyltetrahydrofolate. 5-Methyltetrahydrofolate + NAD+ <=> 5,10-Methylenetetrahydrofolate + NADH + H+ (R07168, EC 1.5.1.54). Catalysed by methionine synthase / methylenetetrahydrofolate reductase (NADH): yitJ.
- 5-Hydroxyisourate <=> 5-Hydroxy-2-oxo-4-ureido-2,5-dihydro-1H-imidazole-5-carboxylate. 5-Hydroxyisourate + H2O <=> 5-Hydroxy-2-oxo-4-ureido-2,5-dihydro-1H-imidazole-5-carboxylate (R06601, EC 3.5.2.17). Catalysed by 5-hydroxyisourate hydrolase: MTHMO_0401.
- (S)-Allantoin <=> Allantoate. (S)-Allantoin + H2O <=> Allantoate (R02425, EC 3.5.2.5). Catalysed by allantoinase: allB (MTHMO_0390).
- S-Adenosyl-L-homocysteine <=> S-Ribosyl-L-homocysteine. S-Adenosyl-L-homocysteine + H2O <=> S-Ribosyl-L-homocysteine + Adenine (R00194, EC 3.2.2.9). Catalysed by adenosylhomocysteine nucleosidase: pfs.
- 7,8-Dihydroneopterin 3'-triphosphate <=> 6-Pyruvoyltetrahydropterin. 7,8-Dihydroneopterin 3'-triphosphate <=> 6-Pyruvoyltetrahydropterin + Triphosphate (R04286, EC 4.2.3.12). Catalysed by 6-pyruvoyltetrahydropterin/6-carboxytetrahydropterin synthase: ygcM.
- Ammonia <=> L-Glutamine. ATP + L-Glutamate + Ammonia <=> ADP + Orthophosphate + L-Glutamine (R00253, EC 6.3.1.2). Catalysed by glutamine synthetase: MTHMO_0017, glnA (MTHMO_1185).
- (2R)-3-Sulfolactate <=> 3-Sulfopyruvate. (2R)-3-Sulfolactate + NAD+ <=> 3-Sulfopyruvate + NADH + H+ (R07136, EC 1.1.1.37). Catalysed by malate dehydrogenase: mdh.
- L-Tyrosine <=> 3-(4-Hydroxyphenyl)pyruvate. L-Tyrosine + 2-Oxoglutarate <=> 3-(4-Hydroxyphenyl)pyruvate + L-Glutamate (R00734, EC 2.6.1.1, 2.6.1.9). Catalysed by aspartate aminotransferase: aspC; histidinol-phosphate aminotransferase: hisC.
- 8-Amino-7-(carboxyamino)nonanoate <=> Dethiobiotin. 8-Amino-7-(carboxyamino)nonanoate + ATP <=> Dethiobiotin + ADP + Orthophosphate (R12934, EC 6.3.3.3). Catalysed by dethiobiotin synthetase: bioD.
- 1D-myo-Inositol 3-phosphate <=> myo-Inositol. 1D-myo-Inositol 3-phosphate + H2O <=> myo-Inositol + Orthophosphate (R01187, EC 3.1.3.25). Catalysed by myo-inositol-1(or 4)-monophosphatase: suhB (MTHMO_2275).
- L-Arginine <=> Agmatine. L-Arginine <=> Agmatine + CO2 (R00566, EC 4.1.1.19). Catalysed by arginine decarboxylase: speA (MTHMO_0211).
- 1-Acyl-sn-glycerol 3-phosphate <=> Phosphatidate. Phosphatidate + CoA <=> 1-Acyl-sn-glycerol 3-phosphate + Acyl-CoA (R02241, EC 2.3.1.51). Catalysed by 1-acyl-sn-glycerol-3-phosphate acyltransferase: plsC (MTHMO_0676), MTHMO_0997.
